# De Novo Triacylglycerol Biosynthesis TG(20:3(5Z,8Z,11Z)/18:3(9Z,12Z,15Z)/18:3(9Z,12Z,15Z)) (SMP0155871)

Organism: Bos taurus
Category: Metabolite Pathway / Metabolic
Propagated by homology from SMP0023318

## Reactions among these elements
1. Dihydroxyacetone phosphate + NADH => Glycerol 3-phosphate + NAD; catalyst: Glycerol-3-phosphate dehydrogenase [NAD(+)], cytoplasmic (GPD1)
2. Meadoyl-CoA + Glycerol 3-phosphate => Coenzyme A + LysoPA(20:3(5Z,8Z,11Z)/0:0); catalyst: Glycerol-3-phosphate acyltransferase (GNPAT)
3. LysoPA(20:3(5Z,8Z,11Z)/0:0) + α-Linolenoyl-CoA => Coenzyme A + PA(20:3(5Z,8Z,11Z)/18:3(9Z,12Z,15Z)); catalyst: 1-Acyl-sn-glycerol-3-phosphate acyltransferase
4. PA(20:3(5Z,8Z,11Z)/18:3(9Z,12Z,15Z)) + Water => DG(20:3(5Z,8Z,11Z)/18:3(9Z,12Z,15Z)/0:0) + Phosphate; catalyst: Phosphatidate phosphatase
5. DG(20:3(5Z,8Z,11Z)/18:3(9Z,12Z,15Z)/0:0) + α-Linolenoyl-CoA => TG(20:3(5Z,8Z,11Z)/18:3(9Z,12Z,15Z)/18:3(9Z,12Z,15Z)) + Coenzyme A; catalyst: Diacylglycerol O-acyltransferase

## Proteins
Glycerol-3-phosphate dehydrogenase [NAD(+)], cytoplasmic (GPD1, Q5EA88)

## Metabolites
Coenzyme A; DG(20:3(5Z,8Z,11Z)/18:3(9Z,12Z,15Z)/0:0); Dihydroxyacetone phosphate; Glycerol 3-phosphate; Hydrogen Ion; LysoPA(20:3(5Z,8Z,11Z)/0:0); Meadoyl-CoA; NAD; NADH; PA(20:3(5Z,8Z,11Z)/18:3(9Z,12Z,15Z)); Phosphate; TG(20:3(5Z,8Z,11Z)/18:3(9Z,12Z,15Z)/18:3(9Z,12Z,15Z)); Water; α-Linolenoyl-CoA

## Description
A triglyceride (TG, triacylglycerol, TAG, or triacylglyceride) is an ester derived from glycerol and three fatty acids. Triglycerides are the main constituents of body fat in humans and other animals, as well as vegetable fat. They are also present in the blood to enable the bidirectional transference of adipose fat and blood glucose from the liver, and are a major component of human skin oils. (Wikipedia) De novo biosynthesis of triglycerides is also known as the phosphatidic acid pathway, and it is mainly associated with the liver and adipose tissue. All membrane-localized enzymes are coloured dark green in the image. First, dihydroxyacetone phosphate (or glycerone phosphate) from glycolysis is used by the cytosolic enzyme glycerol-3-phosphate dehydrogenase [NAD(+)] to synthesize sn-glycerol 3-phosphate. Second, the mitochondrial outer membrane enzyme glycerol-3-phosphate acyltransferase esterifies an acyl-group to the sn-1 position of sn-glycerol 3-phosphate to form 1-acyl-sn-glycerol 3-phosphate (lysophosphatidic acid or LPA). The next three steps are localized to the endoplasmic reticulum membrane. The enzyme 1-acyl-sn-glycerol-3-phosphate acyltransferase converts LPA into phosphatidic acid (1,2-diacyl-sn-glycerol 3-phosphate) by esterifying an acyl-group to the sn-2 position of the glycerol backbone. Next, magnesium-dependent phosphatidate phosphatase catalyzes the conversion of phosphatidic acid into diacylglycerol. Last, the enzyme diacylglycerol O-acyltransferase synthesizes triacylglycerol from diacylglycerol and a fatty acyl-CoA.

## References
PMID 16305752, PMID 16276094, PMID 11860120, PMID 19393038, PMID 11827942, PMID 12077321